Biosynthesis of secondary metabolites - Marisediminicola antarctica (part 2 of 2)
KEGG pathway mant01110
Organism: Marisediminicola antarctica (Prokaryotes > Bacteria > Actinomycetota > Marisediminicola)
Genes are placed on KEGG's reference pathway by orthology. The organism may not use every step.

Further reactions:
  Pyruvate <=> Phosphoenolpyruvate. ATP + Pyruvate + H2O <=> AMP + Phosphoenolpyruvate + Orthophosphate (R00199, EC 2.7.9.2). Catalysed by pyruvate, water dikinase: BHD05_01740, BHD05_01745, BHD05_02105.
  Pyruvate <=> Phosphoenolpyruvate. ATP + Pyruvate <=> ADP + Phosphoenolpyruvate (R00200, EC 2.7.1.40). Catalysed by pyruvate kinase: BHD05_10560.
  Pyruvate <=> Acetyl-CoA. Pyruvate + CoA + NAD+ <=> Acetyl-CoA + CO2 + NADH + H+ (R00209, EC 1.2.1.104). Catalysed by pyruvate dehydrogenase E1 component: BHD05_01045, BHD05_09810; dihydrolipoyl dehydrogenase: BHD05_09985; pyruvate dehydrogenase E2 component (dihydrolipoyllysine-residue acetyltransferase): BHD05_09980, BHD05_14870.
  Oxaloacetate <=> Phosphoenolpyruvate. GTP + Oxaloacetate <=> GDP + Phosphoenolpyruvate + CO2 (R00431, EC 4.1.1.32). Catalysed by phosphoenolpyruvate carboxykinase (GTP): BHD05_01300.
  Oxaloacetate <=> Phosphoenolpyruvate. ITP + Oxaloacetate <=> IDP + Phosphoenolpyruvate + CO2 (R00726, EC 4.1.1.32). Catalysed by phosphoenolpyruvate carboxykinase (GTP): BHD05_01300.
  L-Tyrosine <=> 3-(4-Hydroxyphenyl)pyruvate. L-Tyrosine + 2-Oxoglutarate <=> 3-(4-Hydroxyphenyl)pyruvate + L-Glutamate (R00734, EC 2.6.1.1, 2.6.1.9). Catalysed by aspartate aminotransferase: BHD05_00730; histidinol-phosphate aminotransferase: BHD05_02065, BHD05_13030.
  all-trans-Neurosporene <=> beta-Zeacarotene (R04801, EC 5.5.1.19). Catalysed by lycopene beta-cyclase: BHD05_05640.
  Isopentenyl diphosphate + Geranyl diphosphate <=> 2-cis,6-trans-Farnesyl diphosphate. Geranyl diphosphate + Isopentenyl diphosphate <=> 2-cis,6-trans-Farnesyl diphosphate + Diphosphate (R08528, EC 2.5.1.68). Catalysed by short-chain Z-isoprenyl diphosphate synthase: BHD05_06645.
  Dimethylallyl diphosphate <=> tRNA containing 6-isopentenyladenosine. Dimethylallyl diphosphate + tRNA adenine <=> Diphosphate + tRNA containing 6-isopentenyladenosine (R01122, EC 2.5.1.75). Catalysed by tRNA dimethylallyltransferase: BHD05_13060.
  Dimethylallyl diphosphate <=> 1-Hydroxy-2-methyl-2-butenyl 4-diphosphate. Dimethylallyl diphosphate + 2 Oxidized ferredoxin + H2O <=> 1-Hydroxy-2-methyl-2-butenyl 4-diphosphate + 2 Reduced ferredoxin + 2 H+ (R08210, EC 1.17.7.4). Catalysed by 4-hydroxy-3-methylbut-2-en-1-yl diphosphate reductase: BHD05_06690.
  Diacetyl <=> (S)-Acetoin. Diacetyl + NADH + H+ <=> (S)-Acetoin + NAD+ (R09078, EC 1.1.1.304). Catalysed by meso-butanediol dehydrogenase / (S,S)-butanediol dehydrogenase / diacetyl reductase: BHD05_14920.
  L-Valine <=> 3-Methyl-2-oxobutanoic acid. L-Valine + H2O + NAD+ <=> 3-Methyl-2-oxobutanoic acid + Ammonia + NADH + H+ (R01434, EC 1.4.1.9). Catalysed by leucine dehydrogenase: BHD05_14790.
  L-Isoleucine <=> (S)-3-Methyl-2-oxopentanoic acid. L-Isoleucine + NAD+ + H2O <=> (S)-3-Methyl-2-oxopentanoic acid + Ammonia + NADH + H+ (R02196, EC 1.4.1.9). Catalysed by leucine dehydrogenase: BHD05_14790.
  2-Oxoglutarate <=> Succinyl-CoA. 2-Oxoglutarate + CoA + NAD+ <=> Succinyl-CoA + CO2 + NADH + H+ (R08549, EC 1.2.1.105). Catalysed by dihydrolipoyl dehydrogenase: BHD05_09985; multifunctional 2-oxoglutarate metabolism enzyme: kgd (BHD05_07560).
  L-Glutamate <=> 2-Oxoglutarate. 2 L-Glutamate + NADP+ <=> L-Glutamine + 2-Oxoglutarate + NADPH + H+ (R00114, EC 1.4.1.13). Catalysed by glutamate synthase (NADPH) large chain: BHD05_10550; glutamate synthase (NADPH) small chain: gltD (BHD05_10555).
  L-Glutamate <=> L-Glutamyl 5-phosphate. ATP + L-Glutamate <=> ADP + L-Glutamyl 5-phosphate (R00239, EC 2.7.2.11). Catalysed by glutamate 5-kinase: BHD05_09020.
  L-Glutamate <=> N-Acetyl-L-glutamate. Acetyl-CoA + L-Glutamate <=> CoA + N-Acetyl-L-glutamate (R00259, EC 2.3.1.1). Catalysed by amino-acid N-acetyltransferase: BHD05_03845; glutamate N-acetyltransferase / amino-acid N-acetyltransferase: BHD05_12940.
  N-Acetyl-L-glutamate <=> N-Acetyl-L-glutamate 5-phosphate. ATP + N-Acetyl-L-glutamate <=> ADP + N-Acetyl-L-glutamate 5-phosphate (R02649, EC 2.7.2.8). Catalysed by acetylglutamate kinase: BHD05_12935.
  Uroporphyrinogen I <=> Coproporphyrinogen I. Uroporphyrinogen I <=> Coproporphyrinogen I + 4 CO2 (R04972, EC 4.1.1.37). Catalysed by uroporphyrinogen decarboxylase: BHD05_01630.
  Coproporphyrinogen III <=> Coproporphyrin III. Coproporphyrinogen III + 3 Oxygen <=> Coproporphyrin III + 3 Hydrogen peroxide (R04178, EC 1.3.3.15). Catalysed by protoporphyrinogen/coproporphyrinogen III oxidase: BHD05_01620.
  Protoporphyrin <=> Magnesium protoporphyrin. ATP + Protoporphyrin + Magnesium cation + H2O <=> ADP + Orthophosphate + Magnesium protoporphyrin + 2 H+ (R03877, EC 6.6.1.1). Catalysed by magnesium chelatase subunit I: BHD05_11070.
  Heme <=> Heme O. Heme + H2O + trans,trans-Farnesyl diphosphate <=> Heme O + Diphosphate (R07411, EC 2.5.1.141). Catalysed by heme o synthase: BHD05_10695.
  Heme O <=> Heme A. Heme O + H2O + 2 Acceptor <=> Heme A + 2 Reduced acceptor (R07412, EC 1.17.99.9). Catalysed by heme a synthase: BHD05_10700.
  3-Phospho-D-glycerate <=> 3-Phospho-D-glyceroyl phosphate. ATP + 3-Phospho-D-glycerate <=> ADP + 3-Phospho-D-glyceroyl phosphate (R01512, EC 2.7.2.3). Catalysed by phosphoglycerate kinase: BHD05_10645.
  3-Phospho-D-glycerate <=> 3-Phosphonooxypyruvate. 3-Phospho-D-glycerate + NAD+ <=> 3-Phosphonooxypyruvate + NADH + H+ (R01513, EC 1.1.1.95). Catalysed by D-3-phosphoglycerate dehydrogenase / 2-oxoglutarate reductase: BHD05_14985.
  L-Serine <=> Pyruvate. L-Serine <=> Pyruvate + Ammonia (R00220, EC 4.3.1.17, 4.3.1.19). Catalysed by L-serine dehydratase: BHD05_05070; threonine dehydratase: BHD05_06615.
  L-Serine <=> O-Phospho-L-serine. O-Phospho-L-serine + H2O <=> L-Serine + Orthophosphate (R00582, EC 3.1.3.3). Catalysed by phosphoserine phosphatase: BHD05_10755.
  O-Phospho-L-serine <=> 3-Phosphonooxypyruvate. O-Phospho-L-serine + 2-Oxoglutarate <=> 3-Phosphonooxypyruvate + L-Glutamate (R04173, EC 2.6.1.52). Catalysed by phosphoserine aminotransferase: BHD05_05600.
  L-Serine <=> L-Cysteine. L-Serine + Hydrogen sulfide <=> L-Cysteine + H2O (R00891, EC 4.2.1.22). Catalysed by cystathionine beta-synthase: BHD05_00610.
  L-Serine <=> L-Cystathionine. L-Serine + L-Homocysteine <=> L-Cystathionine + H2O (R01290, EC 4.2.1.22). Catalysed by cystathionine beta-synthase: BHD05_00610.
  L-Cystathionine <=> L-Homocysteine. L-Cystathionine + H2O <=> L-Homocysteine + Ammonia + Pyruvate (R01286, EC 4.4.1.13). Catalysed by cysteine-S-conjugate beta-lyase: BHD05_04930.
  2-(2'-Methylthio)ethylmalic acid <=> 3-(2'-Methylthio)ethylmalic acid (R08620, EC 4.2.1.170). Catalysed by 3-isopropylmalate/(R)-2-methylmalate dehydratase large subunit: BHD05_14785.
  2-Oxo-5-methylthiopentanoic acid <=> Homomethionine. 2-Oxo-5-methylthiopentanoic acid + L-Amino acid <=> Homomethionine + 2-Oxo acid (R08622, EC 2.6.1.-). Catalysed by branched-chain amino acid aminotransferase: BHD05_14970.
  D-Glycerate <=> 2-Phospho-D-glycerate. D-Glycerate + ATP <=> 2-Phospho-D-glycerate + ADP (R08572, EC 2.7.1.165). Catalysed by glycerate 2-kinase: BHD05_00560.
  2-Phospho-D-glycerate <=> Phosphoenolpyruvate. 2-Phospho-D-glycerate <=> Phosphoenolpyruvate + H2O (R00658, EC 4.2.1.11). Catalysed by enolase 1/2/3: BHD05_06440.
  2-Phospho-D-glycerate <=> 3-Phospho-D-glycerate (R01518, EC 5.4.2.11). Catalysed by 2,3-bisphosphoglycerate-dependent phosphoglycerate mutase: BHD05_05440.
  Ammonia <=> L-Glutamine. L-Glutamine + H2O <=> L-Glutamate + Ammonia (R00256, EC 3.5.1.2, 6.3.5.5). Catalysed by carbamoyl-phosphate synthase large subunit: BHD05_10440; carbamoyl-phosphate synthase small subunit: BHD05_10435; phosphoribosylformylglycinamidine synthase subunit PurQ / glutaminase: BHD05_02970.
  L-Proline <=> (S)-1-Pyrroline-5-carboxylate. L-Proline + NAD+ <=> (S)-1-Pyrroline-5-carboxylate + NADH + H+ (R01248, EC 1.5.1.2). Catalysed by pyrroline-5-carboxylate reductase: BHD05_00965.
  L-Proline <=> (S)-1-Pyrroline-5-carboxylate. L-Proline + NADP+ <=> (S)-1-Pyrroline-5-carboxylate + NADPH + H+ (R01251, EC 1.5.1.2). Catalysed by pyrroline-5-carboxylate reductase: BHD05_00965.
  L-Proline <=> (S)-1-Pyrroline-5-carboxylate. L-Proline + Quinone <=> (S)-1-Pyrroline-5-carboxylate + Hydroquinone (R01253, EC 1.5.5.2). Catalysed by RHH-type transcriptional regulator, proline utilization regulon repressor / proline dehydrogenase / delta 1-pyrroline-5-carboxylate dehydrogenase: BHD05_01480.
  ATP + Glycerol <=> ADP + sn-Glycerol 3-phosphate (R00847, EC 2.7.1.30). Catalysed by glycerol kinase: BHD05_00250, BHD05_11440.
  Links sn-Glycerol 3-phosphate and Glycerol. sn-Glycerol 3-phosphate + H2O <=> Glycerol + Orthophosphate (R00841, EC 3.1.3.21). Catalysed by glycerol-1-phosphatase: BHD05_14625.
  Links D-Glyceraldehyde and D-Glycerate. D-Glyceraldehyde + NAD+ + H2O <=> D-Glycerate + NADH + H+ (R01752, EC 1.2.1.3). Catalysed by aldehyde dehydrogenase (NAD+): BHD05_01710, BHD05_13690.
  Phosphatidate <=> CDP-diacylglycerol. CTP + Phosphatidate <=> Diphosphate + CDP-diacylglycerol (R01799, EC 2.7.7.41). Catalysed by phosphatidate cytidylyltransferase: BHD05_14340.
  Phosphatidate <=> 1-Acyl-sn-glycerol 3-phosphate. Phosphatidate + CoA <=> 1-Acyl-sn-glycerol 3-phosphate + Acyl-CoA (R02241, EC 2.3.1.51). Catalysed by 1-acyl-sn-glycerol-3-phosphate acyltransferase: BHD05_11665, BHD05_14770.
  1,2-Diacyl-sn-glycerol <=> Phosphatidate. ATP + 1,2-Diacyl-sn-glycerol <=> ADP + Phosphatidate (R02240, EC 2.7.1.107). Catalysed by diacylglycerol kinase (ATP): BHD05_14810.
  ADP <=> ATP. ATP + NDP <=> ADP + Nucleoside triphosphate (R00331, EC 2.7.4.6). Catalysed by nucleoside-diphosphate kinase: BHD05_08980.
  L-Ornithine <=> L-Glutamate 5-semialdehyde. L-Ornithine + 2-Oxoglutarate <=> L-Glutamate 5-semialdehyde + L-Glutamate (R00667, EC 2.6.1.13). Catalysed by ornithine--oxo-acid transaminase: BHD05_01415.
  L-Glutamate 5-semialdehyde <=> L-Glutamyl 5-phosphate. L-Glutamate 5-semialdehyde + Orthophosphate + NADP+ <=> L-Glutamyl 5-phosphate + NADPH + H+ (R03313, EC 1.2.1.41). Catalysed by glutamate-5-semialdehyde dehydrogenase: BHD05_09025.
  N-Acetyl-L-glutamate 5-semialdehyde <=> N-Acetyl-L-glutamate 5-phosphate. N-Acetyl-L-glutamate 5-semialdehyde + Orthophosphate + NADP+ <=> N-Acetyl-L-glutamate 5-phosphate + NADPH + H+ (R03443, EC 1.2.1.38). Catalysed by N-acetyl-gamma-glutamyl-phosphate reductase: BHD05_12945.
  sn-Glycerol 3-phosphate <=> Glycerone phosphate. sn-Glycerol 3-phosphate + NAD+ <=> Glycerone phosphate + NADH + H+ (R00842, EC 1.1.1.94). Catalysed by glycerol-3-phosphate dehydrogenase (NAD(P)+): BHD05_14765.
  sn-Glycerol 3-phosphate <=> Glycerone phosphate. sn-Glycerol 3-phosphate + NADP+ <=> Glycerone phosphate + NADPH + H+ (R00844, EC 1.1.1.94). Catalysed by glycerol-3-phosphate dehydrogenase (NAD(P)+): BHD05_14765.
  sn-Glycerol 3-phosphate <=> Glycerone phosphate. sn-Glycerol 3-phosphate + FAD <=> Glycerone phosphate + FADH2 (R00848, EC 1.1.5.3). Catalysed by glycerol-3-phosphate dehydrogenase: BHD05_04940, BHD05_05835.
  D-Ribulose 5-phosphate <=> D-Xylulose 5-phosphate (R01529, EC 5.1.3.1). Catalysed by ribulose-phosphate 3-epimerase: BHD05_10485.
  2-Polyprenyl-6-methoxy-1,4-benzoquinone <=> 2-Polyprenyl-3-methyl-6-methoxy-1,4-benzoquinone. 2-Polyprenyl-6-methoxy-1,4-benzoquinone + S-Adenosyl-L-methionine <=> 2-Polyprenyl-3-methyl-6-methoxy-1,4-benzoquinone + S-Adenosyl-L-homocysteine (R08774). Catalysed by demethylmenaquinone methyltransferase / 2-methoxy-6-polyprenyl-1,4-benzoquinol methylase: BHD05_00850.
  D-Fructose 6-phosphate <=> D-Fructose 1,6-bisphosphate. ATP + D-Fructose 6-phosphate <=> ADP + D-Fructose 1,6-bisphosphate (R00756, EC 2.7.1.11). Catalysed by 6-phosphofructokinase 2: BHD05_11940; ATP-dependent phosphofructokinase / diphosphate-dependent phosphofructokinase: BHD05_01555.
  D-Fructose 1,6-bisphosphate <=> Glycerone phosphate + D-Glyceraldehyde 3-phosphate (R01068, EC 4.1.2.13). Catalysed by fructose-bisphosphate aldolase, class II: BHD05_06700.
  D-Glyceraldehyde 3-phosphate <=> Glycerone phosphate (R01015, EC 5.3.1.1). Catalysed by triosephosphate isomerase (TIM): BHD05_10650.
  D-Glyceraldehyde 3-phosphate <=> 3-Phospho-D-glyceroyl phosphate. D-Glyceraldehyde 3-phosphate + Orthophosphate + NAD+ <=> 3-Phospho-D-glyceroyl phosphate + NADH + H+ (R01061, EC 1.2.1.12). Catalysed by glyceraldehyde 3-phosphate dehydrogenase (phosphorylating): BHD05_10640.
  D-Glyceraldehyde 3-phosphate + D-Fructose 6-phosphate <=> D-Erythrose 4-phosphate + D-Xylulose 5-phosphate. D-Fructose 6-phosphate + D-Glyceraldehyde 3-phosphate <=> D-Erythrose 4-phosphate + D-Xylulose 5-phosphate (R01067, EC 2.2.1.1). Catalysed by transketolase: BHD05_10690.
  D-Glyceraldehyde 3-phosphate + Sedoheptulose 7-phosphate <=> D-Xylulose 5-phosphate + D-Ribose 5-phosphate. Sedoheptulose 7-phosphate + D-Glyceraldehyde 3-phosphate <=> D-Ribose 5-phosphate + D-Xylulose 5-phosphate (R01641, EC 2.2.1.1). Catalysed by transketolase: BHD05_10690.
  D-Ribose 5-phosphate <=> 5-Phospho-alpha-D-ribose 1-diphosphate. ATP + D-Ribose 5-phosphate <=> AMP + 5-Phospho-alpha-D-ribose 1-diphosphate (R01049, EC 2.7.6.1). Catalysed by ribose-phosphate pyrophosphokinase: BHD05_06265.
  D-Ribose 5-phosphate <=> D-Ribulose 5-phosphate (R01056, EC 5.3.1.6). Catalysed by ribose 5-phosphate isomerase B: BHD05_08755.
  D-Glyceraldehyde 3-phosphate + Sedoheptulose 7-phosphate <=> D-Erythrose 4-phosphate + D-Fructose 6-phosphate. Sedoheptulose 7-phosphate + D-Glyceraldehyde 3-phosphate <=> D-Erythrose 4-phosphate + D-Fructose 6-phosphate (R08575, EC 2.2.1.2). Catalysed by transaldolase: BHD05_10685.
  D-Fructose 6-phosphate <=> D-Fructose 1,6-bisphosphate. D-Fructose 1,6-bisphosphate + H2O <=> D-Fructose 6-phosphate + Orthophosphate (R00762, EC 3.1.3.11). Catalysed by fructose-1,6-bisphosphatase II: BHD05_06705.
  D-Fructose 6-phosphate <=> D-Fructose 1,6-bisphosphate. Diphosphate + D-Fructose 6-phosphate <=> Orthophosphate + D-Fructose 1,6-bisphosphate (R00764, EC 2.7.1.90). Catalysed by ATP-dependent phosphofructokinase / diphosphate-dependent phosphofructokinase: BHD05_01555.
  L-2-Aminoadipate <=> 2-Oxoadipate. L-2-Aminoadipate + 2-Oxoglutarate <=> 2-Oxoadipate + L-Glutamate (R01939, EC 2.6.1.39). Catalysed by 2-aminoadipate transaminase: BHD05_01950.
  2-Oxoadipate <=> Glutaryl-CoA. 2-Oxoadipate + CoA + NAD+ <=> Glutaryl-CoA + CO2 + NADH + H+ (R01933, EC 1.2.1.-). Catalysed by dihydrolipoyl dehydrogenase: BHD05_09985.
  Glutaryl-CoA <=> Crotonoyl-CoA. Glutaryl-CoA + Electron-transferring flavoprotein <=> Crotonoyl-CoA + Reduced electron-transferring flavoprotein + CO2 (R02488, EC 1.3.8.6). Catalysed by glutaryl-CoA dehydrogenase: BHD05_00520, BHD05_07195, BHD05_15350.
  Indole <=> L-Tryptophan. L-Serine + Indole <=> L-Tryptophan + H2O (R00674, EC 4.2.1.20). Catalysed by tryptophan synthase alpha chain: BHD05_10540; tryptophan synthase beta chain: BHD05_10535.
  L-Arginine <=> Urea + L-Ornithine. L-Arginine + H2O <=> L-Ornithine + Urea (R00551, EC 3.5.3.1). Catalysed by arginase: BHD05_07745.
  L-Arginine <=> Agmatine. L-Arginine <=> Agmatine + CO2 (R00566, EC 4.1.1.19). Catalysed by arginine decarboxylase: BHD05_03520.
  Propanoyl-CoA <=> (S)-Methylmalonyl-CoA. ATP + Propanoyl-CoA + HCO3- <=> ADP + Orthophosphate + (S)-Methylmalonyl-CoA (R01859, EC 6.4.1.3). Catalysed by acetyl-CoA/propionyl-CoA/long-chain acyl-CoA carboxylase, biotin carboxylase, biotin carboxyl carrier protein: BHD05_00055; propionyl-CoA/long-chain acyl-CoA carboxylase carboxyl transferase subunit: BHD05_00020.
  Prephenate <=> 3-(4-Hydroxyphenyl)pyruvate. Prephenate + NAD+ <=> 3-(4-Hydroxyphenyl)pyruvate + CO2 + NADH + H+ (R01728, EC 1.3.1.12). Catalysed by prephenate dehydrogenase: BHD05_12805.
  Isocitrate <=> Oxalosuccinate. Isocitrate + NADP+ <=> Oxalosuccinate + NADPH + H+ (R01899, EC 1.1.1.42). Catalysed by isocitrate dehydrogenase: BHD05_05085.
  Oxalosuccinate <=> 2-Oxoglutarate. Oxalosuccinate <=> 2-Oxoglutarate + CO2 (R00268, EC 1.1.1.42). Catalysed by isocitrate dehydrogenase: BHD05_05085.
  (S)-Malate <=> Oxaloacetate. (S)-Malate + Quinone <=> Oxaloacetate + Hydroquinone (R00361, EC 1.1.5.4). Catalysed by malate dehydrogenase (quinone): BHD05_00450.
  (S)-Malate <=> Fumarate. (S)-Malate <=> Fumarate + H2O (R01082, EC 4.2.1.2). Catalysed by fumarate hydratase, class II: aspA (BHD05_06665).
  D-Glucose 1-phosphate <=> alpha-D-Glucose 6-phosphate (R00959, EC 5.4.2.2). Catalysed by phosphoglucomutase: BHD05_01090.
  alpha-D-Glucose 6-phosphate <=> beta-D-Glucose 6-phosphate (R02739, EC 5.3.1.9). Catalysed by glucose-6-phosphate isomerase: BHD05_02790, BHD05_10680.
  beta-D-Glucose 6-phosphate <=> D-Glucono-1,5-lactone 6-phosphate. beta-D-Glucose 6-phosphate + NADP+ <=> D-Glucono-1,5-lactone 6-phosphate + NADPH + H+ (R02736, EC 1.1.1.363, 1.1.1.49). Catalysed by glucose-6-phosphate 1-dehydrogenase: BHD05_09215, BHD05_10675.
  D-Glucono-1,5-lactone 6-phosphate <=> 6-Phospho-D-gluconate. D-Glucono-1,5-lactone 6-phosphate + H2O <=> 6-Phospho-D-gluconate (R02035, EC 3.1.1.31). Catalysed by 6-phosphogluconolactonase: BHD05_10665; 6-phosphogluconolactonase: BHD05_09500.
  6-Phospho-D-gluconate <=> D-Ribulose 5-phosphate. 6-Phospho-D-gluconate + NADP+ <=> D-Ribulose 5-phosphate + CO2 + NADPH + H+ (R01528, EC 1.1.1.44). Catalysed by 6-phosphogluconate dehydrogenase: BHD05_06285.
  6-Phospho-D-gluconate <=> D-Ribulose 5-phosphate. 6-Phospho-D-gluconate + NAD+ <=> D-Ribulose 5-phosphate + CO2 + NADH + H+ (R10221, EC 1.1.1.343). Catalysed by 6-phosphogluconate dehydrogenase: BHD05_06285.
  beta-D-Glucose 6-phosphate <=> D-Glucono-1,5-lactone 6-phosphate. beta-D-Glucose 6-phosphate + NAD+ <=> D-Glucono-1,5-lactone 6-phosphate + NADH + H+ (R10907, EC 1.1.1.363). Catalysed by glucose-6-phosphate 1-dehydrogenase: BHD05_09215, BHD05_10675.
  alpha-D-Glucose 6-phosphate <=> beta-D-Fructose 6-phosphate (R02740, EC 5.3.1.9). Catalysed by glucose-6-phosphate isomerase: BHD05_02790, BHD05_10680.
  alpha-D-Glucose 6-phosphate <=> D-Fructose 6-phosphate (R13199, EC 5.3.1.9). Catalysed by glucose-6-phosphate isomerase: BHD05_02790, BHD05_10680.
  D-Glucose 1-phosphate <=> D-Glucose 6-phosphate (R08639, EC 5.4.2.2). Catalysed by phosphoglucomutase: BHD05_01090.
  D-Glucose 6-phosphate <=> D-Glucose. ATP + D-Glucose <=> ADP + D-Glucose 6-phosphate (R00299, EC 2.7.1.2). Catalysed by glucokinase: BHD05_13705; glucokinase: BHD05_11670.
  D-Gluconic acid <=> 6-Phospho-D-gluconate. ATP + D-Gluconic acid <=> ADP + 6-Phospho-D-gluconate (R01737, EC 2.7.1.12). Catalysed by gluconokinase: BHD05_06290, BHD05_06315.
  D-Glucose 6-phosphate <=> D-Fructose 6-phosphate (R00771, EC 5.3.1.9). Catalysed by glucose-6-phosphate isomerase: BHD05_02790, BHD05_10680.
  D-Glucose 6-phosphate <=> 1D-myo-Inositol 3-phosphate (R07324, EC 5.5.1.4). Catalysed by myo-inositol-1-phosphate synthase: BHD05_01980.
  1D-myo-Inositol 3-phosphate <=> myo-Inositol. 1D-myo-Inositol 3-phosphate + H2O <=> myo-Inositol + Orthophosphate (R01187, EC 3.1.3.25). Catalysed by myo-inositol-1(or 4)-monophosphatase: BHD05_00810.
  Starch <=> D-Glucose 1-phosphate. Starch + Orthophosphate <=> Amylose + D-Glucose 1-phosphate (R02111, EC 2.4.1.1). Catalysed by glycogen phosphorylase: BHD05_14285; 4-alpha-glucanotransferase: BHD05_11915.
  Starch <=> Maltose + Dextrin. Starch <=> Dextrin + Maltose (R02112, EC 3.2.1.1). Catalysed by maltose alpha-D-glucosyltransferase / alpha-amylase: BHD05_10785.
  Maltodextrin <=> Maltose. Maltodextrin + H2O <=> Maltose (R11262, EC 3.2.1.1). Catalysed by maltose alpha-D-glucosyltransferase / alpha-amylase: BHD05_10785.
  L-Homoserine <=> O-Succinyl-L-homoserine. Succinyl-CoA + L-Homoserine <=> CoA + O-Succinyl-L-homoserine (R01777, EC 2.3.1.46). Catalysed by homoserine O-acetyltransferase/O-succinyltransferase: BHD05_07630.
  O-Succinyl-L-homoserine <=> Succinate + L-Cystathionine. O-Succinyl-L-homoserine + L-Cysteine <=> L-Cystathionine + Succinate (R03260, EC 2.5.1.48). Catalysed by cystathionine gamma-synthase: BHD05_00605.
  Succinate <=> Succinyl-CoA. ATP + Succinate + CoA <=> ADP + Orthophosphate + Succinyl-CoA (R00405, EC 6.2.1.5). Catalysed by succinyl-CoA synthetase alpha subunit: BHD05_05020; succinyl-CoA synthetase beta subunit: BHD05_05015.
  Succinate <=> Fumarate. Quinone + Succinate <=> Hydroquinone + Fumarate (R02164, EC 1.3.5.1). Catalysed by succinate dehydrogenase flavoprotein subunit: BHD05_00190, BHD05_03940; succinate dehydrogenase iron-sulfur subunit: BHD05_00195; succinate dehydrogenase cytochrome b subunit: BHD05_00180; succinate dehydrogenase membrane anchor subunit: BHD05_00185.
  L-Threonine <=> Glycine. L-Threonine <=> Glycine + Acetaldehyde (R00751, EC 4.1.2.48). Catalysed by threonine aldolase: BHD05_02805.
  L-Threonine <=> 2-Oxobutanoate. L-Threonine <=> 2-Oxobutanoate + Ammonia (R00996, EC 4.3.1.19). Catalysed by threonine dehydratase: BHD05_06615.
  Penicillin <=> Penicilloic acid. Penicillin + H2O <=> Penicilloic acid (R06363, EC 3.5.2.6). Catalysed by beta-lactamase class A: BHD05_01650.
  Fe-coproporphyrin III <=> Coproporphyrin III. Fe-coproporphyrin III + 2 H+ <=> Coproporphyrin III + Fe2+ (R11329, EC 4.99.1.9). Catalysed by protoporphyrin/coproporphyrin ferrochelatase: BHD05_01595.
  Aminofructose 6-phosphate <=> Iminoerythrose 4-phosphate. Aminofructose 6-phosphate + D-Ribose 5-phosphate <=> Iminoerythrose 4-phosphate + Sedoheptulose 7-phosphate (R06590, EC 2.2.1.1). Catalysed by transketolase: BHD05_10690.
  AMP <=> ADP. ATP + AMP <=> 2 ADP (R00127, EC 2.7.4.3). Catalysed by adenylate kinase: BHD05_04745.
  IMP <=> 1-(5'-Phosphoribosyl)-5-formamido-4-imidazolecarboxamide. IMP + H2O <=> 1-(5'-Phosphoribosyl)-5-formamido-4-imidazolecarboxamide (R01127, EC 3.5.4.10). Catalysed by phosphoribosylaminoimidazolecarboxamide formyltransferase / IMP cyclohydrolase: BHD05_05035.
  IMP <=> Xanthosine 5'-phosphate. IMP + NAD+ + H2O <=> Xanthosine 5'-phosphate + NADH + H+ (R01130, EC 1.1.1.205). Catalysed by IMP dehydrogenase: BHD05_04925, BHD05_04935.
  Xanthosine 5'-phosphate <=> Xanthine. Xanthosine 5'-phosphate + Diphosphate <=> Xanthine + 5-Phospho-alpha-D-ribose 1-diphosphate (R02142, EC 2.4.2.8). Catalysed by hypoxanthine phosphoribosyltransferase: BHD05_03775.
  Xanthosine 5'-phosphate <=> Xanthosine. Xanthosine 5'-phosphate + H2O <=> Xanthosine + Orthophosphate (R02719, EC 3.1.3.5). Catalysed by 5'-nucleotidase: BHD05_02920, BHD05_03330; 5'-nucleotidase: BHD05_02870.
  Xanthosine <=> Xanthine. Xanthosine + Orthophosphate <=> Xanthine + alpha-D-Ribose 1-phosphate (R02297, EC 2.4.2.1). Catalysed by purine-nucleoside phosphorylase: BHD05_00080.
  L-Asparagine <=> L-Aspartate. ATP + L-Aspartate + L-Glutamine + H2O <=> AMP + Diphosphate + L-Asparagine + L-Glutamate (R00578, EC 6.3.5.4). Catalysed by asparagine synthase (glutamine-hydrolysing): BHD05_11805.
  N-Acetylornithine <=> L-Ornithine. N-Acetylornithine + H2O <=> Acetate + L-Ornithine (R00669, EC 3.5.1.16). Catalysed by acetylornithine deacetylase: BHD05_07865.
  (S)-Lactate <=> Pyruvate. (S)-Lactate + NAD+ <=> Pyruvate + NADH + H+ (R00703, EC 1.1.1.27). Catalysed by L-lactate dehydrogenase: BHD05_03200.
  Ethanol <=> Acetaldehyde. Ethanol + NAD+ <=> Acetaldehyde + NADH + H+ (R00754, EC 1.1.1.1). Catalysed by S-(hydroxymethyl)glutathione dehydrogenase / alcohol dehydrogenase: BHD05_11015.
  5-Phosphoribosylamine <=> 5-Phospho-alpha-D-ribose 1-diphosphate. 5-Phosphoribosylamine + Diphosphate + L-Glutamate <=> L-Glutamine + 5-Phospho-alpha-D-ribose 1-diphosphate + H2O (R01072, EC 2.4.2.14). Catalysed by amidophosphoribosyltransferase: BHD05_03050.
  L-Leucine <=> 4-Methyl-2-oxopentanoate. L-Leucine + H2O + NAD+ <=> 4-Methyl-2-oxopentanoate + Ammonia + NADH + H+ (R01088, EC 1.4.1.9). Catalysed by leucine dehydrogenase: BHD05_14790.
  L-Leucine <=> 4-Methyl-2-oxopentanoate. L-Leucine + 2-Oxoglutarate <=> 4-Methyl-2-oxopentanoate + L-Glutamate (R01090, EC 2.6.1.42). Catalysed by branched-chain amino acid aminotransferase: BHD05_14970.
  alpha-D-Glucose <=> beta-D-Glucose (R01602, EC 5.1.3.3). Catalysed by aldose 1-epimerase: BHD05_05220.
  beta-D-Glucose <=> beta-D-Glucose 6-phosphate. ATP + beta-D-Glucose <=> ADP + beta-D-Glucose 6-phosphate (R01600, EC 2.7.1.2). Catalysed by glucokinase: BHD05_13705; glucokinase: BHD05_11670.
  beta-D-Glucose <=> beta-D-Glucose 6-phosphate. Polyphosphate + beta-D-Glucose <=> Polyphosphate + beta-D-Glucose 6-phosphate (R02187, EC 2.7.1.63). Catalysed by polyphosphate glucokinase: BHD05_09895.
  Apo-[acyl-carrier protein] <=> Acyl-carrier protein. CoA + Apo-[acyl-carrier protein] <=> Adenosine 3',5'-bisphosphate + Acyl-carrier protein (R01625, EC 2.7.8.7). Catalysed by holo-[acyl-carrier protein] synthase: BHD05_04850.
  alpha-D-Glucose <=> alpha-D-Glucose 6-phosphate. ATP + alpha-D-Glucose <=> ADP + alpha-D-Glucose 6-phosphate (R01786, EC 2.7.1.2). Catalysed by glucokinase: BHD05_13705; glucokinase: BHD05_11670.
  alpha-D-Glucose <=> alpha-D-Glucose 6-phosphate. Polyphosphate + alpha-D-Glucose <=> Polyphosphate + alpha-D-Glucose 6-phosphate (R02189, EC 2.7.1.63). Catalysed by polyphosphate glucokinase: BHD05_09895.
  N-Acetylornithine <=> N-Acetyl-L-glutamate 5-semialdehyde. N-Acetylornithine + 2-Oxoglutarate <=> N-Acetyl-L-glutamate 5-semialdehyde + L-Glutamate (R02283, EC 2.6.1.11). Catalysed by acetylornithine/N-succinyldiaminopimelate aminotransferase: BHD05_12930.
  Prunasin <=> Mandelonitrile. Prunasin + H2O <=> Mandelonitrile + D-Glucose (R02558, EC 3.2.1.21). Catalysed by beta-glucosidase: BHD05_00545, BHD05_01120, BHD05_06490.
  (R,R)-Butane-2,3-diol <=> (R)-Acetoin. (R,R)-Butane-2,3-diol + NAD+ <=> (R)-Acetoin + NADH + H+ (R02946, EC 1.1.1.4). Catalysed by (R,R)-butanediol dehydrogenase / meso-butanediol dehydrogenase / diacetyl reductase: BHD05_13410; meso-butanediol dehydrogenase / (S,S)-butanediol dehydrogenase / diacetyl reductase: BHD05_14920.
  Prunasin <=> Amygdalin. Prunasin + D-Glucose <=> Amygdalin + H2O (R02985, EC 3.2.1.21). Catalysed by beta-glucosidase: BHD05_00545, BHD05_01120, BHD05_06490.
  (S)-2-Methylbutanoyl-CoA <=> 2-Methylbut-2-enoyl-CoA. (S)-2-Methylbutanoyl-CoA + Acceptor <=> 2-Methylbut-2-enoyl-CoA + Reduced acceptor (R03172, EC 1.3.8.5). Catalysed by short-chain 2-methylacyl-CoA dehydrogenase: BHD05_13195.
  Links (S)-2-Methylbutanoyl-CoA and CoA. (S)-2-Methylbutanoyl-CoA + Enzyme N6-(dihydrolipoyl)lysine <=> CoA + [Dihydrolipoyllysine-residue (2-methylpropanoyl)transferase] S-(2-methylbutanoyl)dihydrolipoyllysine (R03174, EC 2.3.1.168). Catalysed by 2-oxoisovalerate dehydrogenase E2 component (dihydrolipoyl transacylase): BHD05_02080, BHD05_13220.
  (S,S)-Butane-2,3-diol <=> (S)-Acetoin. (S,S)-Butane-2,3-diol + NAD+ <=> (S)-Acetoin + NADH + H+ (R03707, EC 1.1.1.76). Catalysed by meso-butanediol dehydrogenase / (S,S)-butanediol dehydrogenase / diacetyl reductase: BHD05_14920.
  5-Phosphoribosylamine <=> 5'-Phosphoribosylglycinamide. ATP + 5-Phosphoribosylamine + Glycine <=> ADP + Orthophosphate + 5'-Phosphoribosylglycinamide (R04144, EC 6.3.4.13). Catalysed by phosphoribosylamine---glycine ligase: BHD05_03030.
  5'-Phosphoribosylglycinamide <=> 5'-Phosphoribosyl-N-formylglycinamide. 10-Formyltetrahydrofolate + 5'-Phosphoribosylglycinamide <=> Tetrahydrofolate + 5'-Phosphoribosyl-N-formylglycinamide (R04325, EC 2.1.2.2). Catalysed by phosphoribosylglycinamide formyltransferase 1: BHD05_05030.
  5'-Phosphoribosyl-N-formylglycinamide <=> 2-(Formamido)-N1-(5'-phosphoribosyl)acetamidine. ATP + 5'-Phosphoribosyl-N-formylglycinamide + L-Glutamine + H2O <=> ADP + Orthophosphate + 2-(Formamido)-N1-(5'-phosphoribosyl)acetamidine + L-Glutamate (R04463, EC 6.3.5.3). Catalysed by phosphoribosylformylglycinamidine synthase subunit PurQ / glutaminase: BHD05_02970; phosphoribosylformylglycinamidine synthase subunit PurL: BHD05_02950.
  2-(Formamido)-N1-(5'-phosphoribosyl)acetamidine <=> Aminoimidazole ribotide. ATP + 2-(Formamido)-N1-(5'-phosphoribosyl)acetamidine <=> ADP + Orthophosphate + Aminoimidazole ribotide (R04208, EC 6.3.3.1). Catalysed by phosphoribosylformylglycinamidine cyclo-ligase: BHD05_03055.
  Aminoimidazole ribotide <=> 5-Carboxyamino-1-(5-phospho-D-ribosyl)imidazole. ATP + Aminoimidazole ribotide + HCO3- <=> ADP + Orthophosphate + 5-Carboxyamino-1-(5-phospho-D-ribosyl)imidazole (R07404, EC 6.3.4.18). Catalysed by 5-(carboxyamino)imidazole ribonucleotide synthase: BHD05_15560.
  5-Carboxyamino-1-(5-phospho-D-ribosyl)imidazole <=> 1-(5-Phospho-D-ribosyl)-5-amino-4-imidazolecarboxylate (R07405, EC 5.4.99.18). Catalysed by 5-(carboxyamino)imidazole ribonucleotide mutase: BHD05_15555.
  1-(5-Phospho-D-ribosyl)-5-amino-4-imidazolecarboxylate <=> 1-(5'-Phosphoribosyl)-5-amino-4-(N-succinocarboxamide)-imidazole. ATP + 1-(5-Phospho-D-ribosyl)-5-amino-4-imidazolecarboxylate + L-Aspartate <=> ADP + Orthophosphate + 1-(5'-Phosphoribosyl)-5-amino-4-(N-succinocarboxamide)-imidazole (R04591, EC 6.3.2.6). Catalysed by phosphoribosylaminoimidazole-succinocarboxamide synthase: BHD05_03025.
  1-(5'-Phosphoribosyl)-5-amino-4-(N-succinocarboxamide)-imidazole <=> 1-(5'-Phosphoribosyl)-5-amino-4-imidazolecarboxamide. 1-(5'-Phosphoribosyl)-5-amino-4-(N-succinocarboxamide)-imidazole <=> Fumarate + 1-(5'-Phosphoribosyl)-5-amino-4-imidazolecarboxamide (R04559, EC 4.3.2.2). Catalysed by adenylosuccinate lyase: BHD05_02020.
  1-(5'-Phosphoribosyl)-5-amino-4-imidazolecarboxamide <=> 1-(5'-Phosphoribosyl)-5-formamido-4-imidazolecarboxamide. 10-Formyltetrahydrofolate + 1-(5'-Phosphoribosyl)-5-amino-4-imidazolecarboxamide <=> Tetrahydrofolate + 1-(5'-Phosphoribosyl)-5-formamido-4-imidazolecarboxamide (R04560, EC 2.1.2.3). Catalysed by phosphoribosylaminoimidazolecarboxamide formyltransferase / IMP cyclohydrolase: BHD05_05035.
  2-Octaprenyl-6-methoxy-1,4-benzoquinone <=> 2-Octaprenyl-3-methyl-6-methoxy-1,4-benzoquinone. 2-Octaprenyl-6-methoxy-1,4-benzoquinone + S-Adenosyl-L-methionine <=> 2-Octaprenyl-3-methyl-6-methoxy-1,4-benzoquinone + S-Adenosyl-L-homocysteine (R04990). Catalysed by demethylmenaquinone methyltransferase / 2-methoxy-6-polyprenyl-1,4-benzoquinol methylase: BHD05_00850.
  dTDP-6-deoxy-beta-L-talose <=> dTDP-L-rhamnose (R10279, EC 5.1.3.25). Catalysed by dTDP-L-rhamnose 4-epimerase: BHD05_06205.
  meso-2,3-Butanediol <=> (S)-Acetoin. meso-2,3-Butanediol + NAD+ <=> (S)-Acetoin + NADH + H+ (R10504, EC 1.1.1.-). Catalysed by (R,R)-butanediol dehydrogenase / meso-butanediol dehydrogenase / diacetyl reductase: BHD05_13410.
  meso-2,3-Butanediol <=> (R)-Acetoin. meso-2,3-Butanediol + NAD+ <=> (R)-Acetoin + NADH + H+ (R10505, EC 1.1.1.-). Catalysed by meso-butanediol dehydrogenase / (S,S)-butanediol dehydrogenase / diacetyl reductase: BHD05_14920.
  Very-long-chain acyl-CoA <=> Very-long-chain alpha-carboxyacyl-CoA. ATP + Very-long-chain acyl-CoA + HCO3- <=> ADP + Orthophosphate + Very-long-chain alpha-carboxyacyl-CoA (R13256, EC 6.4.1.-). Catalysed by acetyl-CoA/propionyl-CoA/long-chain acyl-CoA carboxylase, biotin carboxylase, biotin carboxyl carrier protein: BHD05_00055; propionyl-CoA/long-chain acyl-CoA carboxylase carboxyl transferase subunit: BHD05_00020.
  Bilirubin <=> Biliverdin. Bilirubin + Oxidised coenzyme F420-(gamma-Glu)n <=> Biliverdin + Reduced coenzyme F420-(gamma-Glu)n (R12481, EC 1.3.98.-). Catalysed by F420H(2)-dependent biliverdin reductase: BHD05_02430.
  UDP-glucose <=> D-Glucose 1-phosphate. UTP + D-Glucose 1-phosphate <=> Diphosphate + UDP-glucose (R00289, EC 2.7.7.9). Catalysed by UTP--glucose-1-phosphate uridylyltransferase: BHD05_05765.
  Sucrose <=> D-Fructose. Sucrose + H2O <=> D-Fructose + D-Glucose (R00801, EC 3.2.1.20, 3.2.1.26). Catalysed by alpha-glucosidase: BHD05_00800, BHD05_09725; beta-fructofuranosidase: BHD05_02540.
  UDP-glucose <=> alpha,alpha'-Trehalose 6-phosphate. UDP-glucose + alpha-D-Glucose 6-phosphate <=> UDP + alpha,alpha'-Trehalose 6-phosphate (R02737, EC 2.4.1.15). Catalysed by trehalose 6-phosphate synthase: BHD05_15060.
  alpha,alpha'-Trehalose 6-phosphate <=> alpha,alpha-Trehalose. alpha,alpha'-Trehalose 6-phosphate + H2O <=> alpha,alpha-Trehalose + Orthophosphate (R02778, EC 3.1.3.12). Catalysed by trehalose 6-phosphate phosphatase: BHD05_15055.
  (S)-3-Methyl-2-oxopentanoic acid + Enzyme N6-(lipoyl)lysine <=> [Dihydrolipoyllysine-residue (2-methylpropanoyl)transferase] S-(2-methylbutanoyl)dihydrolipoyllysine + CO2 (R04225, EC 1.2.4.4). Catalysed by 2-oxoisovalerate dehydrogenase E1 component subunit alpha: BHD05_02070, BHD05_13230; 2-oxoisovalerate dehydrogenase E1 component subunit beta: BHD05_02075, BHD05_13225; 2-oxoisovalerate dehydrogenase E1 component: BHD05_12675, BHD05_14875.
  Prephytoene diphosphate <=> all-trans-Phytoene + Diphosphate (R07270, EC 2.5.1.32). Catalysed by 15-cis-phytoene synthase: BHD05_02590.
  Enzyme N6-(dihydrolipoyl)lysine + NAD+ <=> Enzyme N6-(lipoyl)lysine + NADH + H+ (R07618, EC 1.8.1.4). Catalysed by dihydrolipoyl dehydrogenase: BHD05_09985.

Modules complete in this genome:
  Valine/isoleucine biosynthesis, pyruvate => valine / 2-oxobutanoate => isoleucine (M00019)
  Cysteine biosynthesis, serine => cysteine (M00021)
  Riboflavin biosynthesis, plants and bacteria, GTP => riboflavin/FMN/FAD (M00125)
  C10-C20 isoprenoid biosynthesis, bacteria (M00364)
  C10-C20 isoprenoid biosynthesis, archaea (M00365)
  Histidine biosynthesis, PRPP => histidine (M00026)
  Glyoxylate cycle (M00012)
  Threonine biosynthesis, aspartate => homoserine => threonine (M00018)
  C5 isoprenoid biosynthesis, non-mevalonate pathway (M00096)
  Leucine biosynthesis, 2-oxoisovalerate => 2-oxoisocaproate (M00432)
  dTDP-L-Rha biosynthesis, Glc-1P => dTDP-L-Rha (M00793)
  Ornithine-ammonia cycle (M00978)
